Ether lipid metabolism in Homo sapiens
Subsystem of RPMI_8226 (SysBioChalmers/EnzymeConstrained_humanModels), a genome-scale metabolic model of Homo sapiens. It holds 9 reactions and 22 genes.

1. HMR_0703, EC 1.2.1.2
   2 H+ + 2 NADPH + palmitoyl-CoA -> CoA + hexadecanol + 2 NADP+  (peroxisome)
   Genes: FAR2 or FAR1
   Evidence: PMID 15220348

2. HMR_7598, EC 3.1.3.4
   2-acyl-1-alkyl-sn-glycero-3-phosphate + H2O -> 1-alkyl-2-acylglycerol + Pi  (cytosol)
   Genes: LPIN2 or PLPPR2 or LPIN1 or PLPP2 or PLPP5 or PLPP3

3. HMR_7600, EC 2.7.8.2
   1-alkyl-2-acylglycerol + CDP-choline -> 1-radyl-2-acyl-sn-glycero-3-phosphocholine + CMP  (cytosol)
   Genes: CHPT1 or CEPT1

4. HMR_7615, EC 3.1.1.4
   1-radyl-2-acyl-sn-glycero-3-phosphocholine + H2O -> 1-organyl-2-lyso-sn-glycero-3-phosphocholine + fatty acid-LD-TG2 pool  (cytosol)
   Genes: PLA2G4A or PLA2G12A or PLA2G4D or JMJD7-PLA2G4B or PLAAT3 or PLA2G6 or PLA2G4B

5. HMR_7614, EC 2.3.1.23
   1-organyl-2-lyso-sn-glycero-3-phosphocholine + acyl-CoA-LD-TG2 pool -> 1-radyl-2-acyl-sn-glycero-3-phosphocholine + CoA  (cytosol)
   Genes: LPCAT2 or LPCAT3 or LPCAT1 or LPCAT4

6. HMR_7604, EC 2.7.8.1
   1-alkenyl-2-acylglycerol + CDP-ethanolamine <-> CMP + O-1-alk-1-enyl-2-acyl-sn-glycero-3-phosphoethanolamine  (cytosol)
   Genes: CEPT1 or SELENOI

7. HMR_7603, EC 3.1.1.4
   H2O + O-1-alk-1-enyl-2-acyl-sn-glycero-3-phosphoethanolamine -> 1-(1-alkenyl)-sn-glycero-3-phosphoethanolamine + fatty acid-LD-TG2 pool  (cytosol)
   Genes: PLA2G4A or PLA2G12A or PLA2G4D or JMJD7-PLA2G4B or PLAAT3 or PLA2G6 or PLA2G4B

8. HMR_7602, EC 2.3.1.23
   1-(1-alkenyl)-sn-glycero-3-phosphoethanolamine + acyl-CoA-LD-TG2 pool -> CoA + O-1-alk-1-enyl-2-acyl-sn-glycero-3-phosphoethanolamine  (cytosol)
   Genes: LPCAT2 or LPCAT3 or LPCAT1 or LPCAT4

9. HMR_7610, EC 2.7.8.2
   1-alkyl-2-acetyl-sn-glycerol + CDP-choline <-> 2-acetyl-1-alkyl-sn-glycero-3-phosphocholine + CMP  (cytosol)
   Genes: CHPT1 or CEPT1